Cardiolipin Biosynthesis CL(i-13:0/i-17:0/i-21:0/i-15:0) (SMP0058789, PW059716)

Organism: Homo sapiens
Category: Disease

Reactions and transport:
1. NADH + Dihydroxyacetone phosphate + Hydrogen Ion => NAD + Glycerol 3-phosphate; catalysed by Glycerol-3-phosphate dehydrogenase [NAD(+)], cytoplasmic (GPD1)
2. Isotridecanoyl-CoA + Glycerol 3-phosphate => Coenzyme A + LPA(i-13:0/0:0); catalysed by Glycerol-3-phosphate acyltransferase 1, mitochondrial (GPAM)
3. LPA(i-13:0/0:0) + Isoheptadecanoyl-CoA => Coenzyme A + PA(i-13:0/i-17:0); catalysed by 1-acyl-sn-glycerol-3-phosphate acyltransferase epsilon (AGPAT5)
4. Cytidine triphosphate + PA(i-13:0/i-17:0) => CDP-DG(i-13:0/i-17:0) + Pyrophosphate; catalysed by Phosphatidate cytidylyltransferase 2 (CDS2); EC 2.7.7.41
5. CDP-DG(i-13:0/i-17:0) + Glycerol 3-phosphate => Cytidine monophosphate + PGP(i-13:0/i-17:0); catalysed by CDP-diacylglycerol--glycerol-3-phosphate 3-phosphatidyltransferase, mitochondrial (PGS1); EC 2.7.8.5
6. Water + PGP(i-13:0/i-17:0) => PG(i-13:0/i-17:0) + Phosphate; catalysed by Phosphatidylglycerophosphatase and protein-tyrosine phosphatase 1 (PTPMT1)
7. PG(i-13:0/i-17:0) + CDP-DG(i-21:0/i-15:0) => Cytidine monophosphate + CL(i-13:0/i-17:0/i-21:0/i-15:0); catalysed by Cardiolipin synthase (CRLS1)

Linked pathways:
Glycolysis via Dihydroxyacetone phosphate

Proteins:
Phosphatidate cytidylyltransferase 2 (CDS2, O95674); Cardiolipin synthase (CRLS1, Q9UJA2); CDP-diacylglycerol--glycerol-3-phosphate 3-phosphatidyltransferase, mitochondrial (PGS1, Q32NB8); Glycerol-3-phosphate acyltransferase 1, mitochondrial (GPAM, Q9HCL2); Glycerol-3-phosphate dehydrogenase [NAD(+)], cytoplasmic (GPD1, P21695); Phosphatidylglycerophosphatase and protein-tyrosine phosphatase 1 (PTPMT1, Q8WUK0); 1-acyl-sn-glycerol-3-phosphate acyltransferase epsilon (AGPAT5, Q9NUQ2)

Metabolites:
CDP-DG(i-13:0/i-17:0); CDP-DG(i-21:0/i-15:0); CL(i-13:0/i-17:0/i-21:0/i-15:0); Coenzyme A; Cytidine monophosphate; Cytidine triphosphate; Dihydroxyacetone phosphate; Glycerol 3-phosphate; Hydrogen Ion; Isoheptadecanoyl-CoA; Isotridecanoyl-CoA; LPA(i-13:0/0:0); NAD; NADH; PA(i-13:0/i-17:0); PG(i-13:0/i-17:0); PGP(i-13:0/i-17:0); Phosphate; Pyrophosphate; Water

Summary:
Cardiolipin (CL) is an important component of the inner mitochondrial membrane where it constitutes about 20% of the total lipid composition. It is essential for the optimal function of numerous enzymes that are involved in mitochondrial energy metabolism. (Wikipedia) Cardiolipin biosynthesis occurs mainly in the mitochondria, but there also exists an alternative synthesis route for CDP-diacylglycerol that takes place in the endoplasmic reticulum. This second route may supplement this pathway. All membrane-localized enzymes are coloured dark green in the image. First, dihydroxyacetone phosphate (or glycerone phosphate) from glycolysis is used by the cytosolic enzyme glycerol-3-phosphate dehydrogenase [NAD(+)] to synthesize sn-glycerol 3-phosphate. Second, the mitochondrial outer membrane enzyme glycerol-3-phosphate acyltransferase esterifies an acyl-group to the sn-1 position of sn-glycerol 3-phosphate to form 1-acyl-sn-glycerol 3-phosphate (lysophosphatidic acid or LPA). Third, the enzyme 1-acyl-sn-glycerol-3-phosphate acyltransferase converts LPA into phosphatidic acid (PA or 1,2-diacyl-sn-glycerol 3-phosphate) by esterifying an acyl-group to the sn-2 position of the glycerol backbone. PA is then transferred to the inner mitochondrial membrane to continue cardiolipin synthesis. Fourth, magnesium-dependent phosphatidate cytidylyltransferase catalyzes the conversion of PA into CDP-diacylglycerol. Fifth, CDP-diacylglycerol--glycerol-3-phosphate 3-phosphatidyltransferase synthesizes phosphatidylglycerophosphate (PGP). Sixth, phosphatidylglycerophosphatase and protein-tyrosine phosphatase dephosphorylates PGP to form phosphatidylglycerol (PG). Last, cardiolipin synthase catalyzes the synthesis of cardiolipin by transferring a phosphatidyl group from a second CDP-diacylglycerol to PG. It requires a divalent metal cation cofactor. Newly synthesized cardiolipins undergo remodeling, a process carried out by the enzyme tafazzin. A mutated tafazzin gene disrupts this post-synthetic remodeling and causes Barth syndrome (BTHS), an X-linked human disease (PMID: 16973164). BTHS patients seem to lack acyl specificity and consequently, many potential cardiolipin species can exist (PMID: 16226238).

References:
PMID 16678169, PMID 21173190, PMID 22409430, PMID 18238778, PMID 16460752, PMID 24549054, PMID 7772607, PMID 14702039, PMID 17974005